A KEGG organism pathway
Organism: Mycobacterium tuberculosis variant bovis AF2122/97 (Prokaryotes > Bacteria > Actinomycetota > Mycobacterium)
Genes are placed on KEGG's reference pathway by orthology. The organism may not use every step.

[Reaction sequence 1]
1. L-Ornithine <=> L-Glutamate 5-semialdehyde. L-Ornithine + 2-Oxoglutarate <=> L-Glutamate 5-semialdehyde + L-Glutamate (R00667, EC 2.6.1.13). Catalysed by ornithine--oxo-acid transaminase: rocD1 (BQ2027_MB2349C).
2. L-Glutamate 5-semialdehyde <=> (S)-1-Pyrroline-5-carboxylate. L-Glutamate 5-semialdehyde <=> (S)-1-Pyrroline-5-carboxylate + H2O (R03314). Non-enzymatic.
3. (S)-1-Pyrroline-5-carboxylate <=> L-Proline. L-Proline + NAD+ <=> (S)-1-Pyrroline-5-carboxylate + NADH + H+ (R01248, EC 1.5.1.2). Catalysed by pyrroline-5-carboxylate reductase: proC (BQ2027_MB0511). Alternatively: L-Proline + NADP+ <=> (S)-1-Pyrroline-5-carboxylate + NADPH + H+ (R01251, EC 1.5.1.2). Catalysed by pyrroline-5-carboxylate reductase: proC.
4. L-Proline => (S)-1-Pyrroline-5-carboxylate. L-Proline + Quinone <=> (S)-1-Pyrroline-5-carboxylate + Hydroquinone (R01253, EC 1.5.5.2). Catalysed by proline dehydrogenase: BQ2027_MB1220.

[Reaction sequence 2]
1. L-Glutamate => L-Glutamyl 5-phosphate. ATP + L-Glutamate <=> ADP + L-Glutamyl 5-phosphate (R00239, EC 2.7.2.11). Catalysed by glutamate 5-kinase: proB (BQ2027_MB2466C).
2. L-Glutamyl 5-phosphate => L-Glutamate 5-semialdehyde. L-Glutamate 5-semialdehyde + Orthophosphate + NADP+ <=> L-Glutamyl 5-phosphate + NADPH + H+ (R03313, EC 1.2.1.41). Catalysed by glutamate-5-semialdehyde dehydrogenase: proA (BQ2027_MB2451C).
3. L-Glutamate 5-semialdehyde <=> (S)-1-Pyrroline-5-carboxylate. L-Glutamate 5-semialdehyde <=> (S)-1-Pyrroline-5-carboxylate + H2O (R03314). Non-enzymatic.
4. (S)-1-Pyrroline-5-carboxylate <=> L-Proline. Reaction R01251 (proC), as in step 3 of reaction sequence 1.

[Reaction sequence 3 (genes listed for only part of it)]
1. Putrescine => N-Acetylputrescine. Reaction R01156. No gene is listed for this step.
2. N-Acetylputrescine => N4-Acetylaminobutanal. N-Acetylputrescine + H2O + Oxygen <=> N4-Acetylaminobutanal + Ammonia + Hydrogen peroxide (R04025, EC 1.4.3.4). Catalysed by monoamine oxidase: aofH (BQ2027_MB3195).
3. N4-Acetylaminobutanal => 4-Acetamidobutanoate. N4-Acetylaminobutanal + NAD+ + H2O <=> 4-Acetamidobutanoate + NADH + H+ (R05050, EC 1.2.1.3). Catalysed by aldehyde dehydrogenase (NAD+): BQ2027_MB0228C, BQ2027_MB0152, aldA (BQ2027_MB0791).
4. 4-Acetamidobutanoate => 4-Aminobutanoate. Reaction R01987. No gene is listed for this step.

[Further reactions]
- S-Adenosylmethioninamine + Putrescine => Spermidine. S-Adenosylmethioninamine + Putrescine <=> 5'-Methylthioadenosine + Spermidine (R01920, EC 2.5.1.16). Catalysed by spermidine synthase: speE (BQ2027_MB2632).
- L-Glutamate 5-semialdehyde => L-Glutamate. L-Glutamate 5-semialdehyde + NADP+ + H2O <=> L-Glutamate + NADPH + H+ (R13148, EC 1.2.1.88). Catalysed by 1-pyrroline-5-carboxylate dehydrogenase: rocA (BQ2027_MB1219).
- L-Arginine => L-Ornithine. L-Arginine + 2 H2O <=> L-Ornithine + CO2 + 2 Ammonia (R13308, EC 3.5.3.27). Catalysed by arginine dihydrolase / ornithine cyclodeaminase: BQ2027_MB2350C.
- 4-Guanidinobutanamide => 4-Guanidinobutanoate. 4-Guanidinobutanamide + H2O <=> 4-Guanidinobutanoate + Ammonia (R03180, EC 3.5.1.4). Catalysed by amidase: amiB2 (BQ2027_MB1294), amiC (BQ2027_MB2912C), amiA2 (BQ2027_MB2384), BQ2027_MB3200, amiD (BQ2027_MB3409).
- 4-Aminobutyraldehyde => 4-Aminobutanoate. 4-Aminobutyraldehyde + NADP+ + H2O <=> 4-Aminobutanoate + NADPH + H+ (R01986, EC 1.2.1.3). Catalysed by aldehyde dehydrogenase (NAD+): BQ2027_MB0228C, BQ2027_MB0152, aldA.
- 4-Aminobutyraldehyde => 4-Aminobutanoate. 4-Aminobutyraldehyde + NAD+ + H2O <=> 4-Aminobutanoate + NADH + H+ (R02549, EC 1.2.1.3). Catalysed by aldehyde dehydrogenase (NAD+): BQ2027_MB0228C, BQ2027_MB0152, aldA.
- L-Glutamate 5-semialdehyde => L-Glutamate. L-Glutamate 5-semialdehyde + NAD+ + H2O <=> L-Glutamate + NADH + H+ (R00245, EC 1.2.1.88). Catalysed by 1-pyrroline-5-carboxylate dehydrogenase: rocA.
- (S)-1-Pyrroline-5-carboxylate => L-Glutamate. (S)-1-Pyrroline-5-carboxylate + NAD+ + 2 H2O <=> L-Glutamate + NADH + H+ (R00707, EC 1.2.1.88). Catalysed by 1-pyrroline-5-carboxylate dehydrogenase: rocA.
- L-1-Pyrroline-3-hydroxy-5-carboxylate => Hydroxyproline. Hydroxyproline + NAD+ <=> L-1-Pyrroline-3-hydroxy-5-carboxylate + NADH + H+ (R03291, EC 1.5.1.2). Catalysed by pyrroline-5-carboxylate reductase: proC.
- L-1-Pyrroline-3-hydroxy-5-carboxylate => Hydroxyproline. Hydroxyproline + NADP+ <=> L-1-Pyrroline-3-hydroxy-5-carboxylate + NADPH + H+ (R03293, EC 1.5.1.2). Catalysed by pyrroline-5-carboxylate reductase: proC.
- L-4-Hydroxyglutamate semialdehyde => L-erythro-4-Hydroxyglutamate. L-erythro-4-Hydroxyglutamate + NADH + H+ <=> L-4-Hydroxyglutamate semialdehyde + NAD+ + H2O (R05051, EC 1.2.1.88). Catalysed by 1-pyrroline-5-carboxylate dehydrogenase: rocA.
- L-1-Pyrroline-3-hydroxy-5-carboxylate => L-erythro-4-Hydroxyglutamate. L-1-Pyrroline-3-hydroxy-5-carboxylate + NAD+ + 2 H2O <=> L-erythro-4-Hydroxyglutamate + NADH + H+ (R04444, EC 1.2.1.88). Catalysed by 1-pyrroline-5-carboxylate dehydrogenase: rocA.
- L-1-Pyrroline-3-hydroxy-5-carboxylate => L-erythro-4-Hydroxyglutamate. L-1-Pyrroline-3-hydroxy-5-carboxylate + NADP+ + 2 H2O <=> L-erythro-4-Hydroxyglutamate + NADPH + H+ (R04445, EC 1.2.1.88). Catalysed by 1-pyrroline-5-carboxylate dehydrogenase: rocA.
- D-Proline => 1-Pyrroline-2-carboxylate. D-Proline + Oxygen <=> 1-Pyrroline-2-carboxylate + Hydrogen peroxide (R02894, EC 1.4.3.3). Catalysed by D-amino-acid oxidase: aao (BQ2027_MB1940C).
- L-Ornithine <=> L-Proline. L-Ornithine <=> L-Proline + Ammonia (R00671, EC 4.3.1.12). Catalysed by arginine dihydrolase / ornithine cyclodeaminase: BQ2027_MB2350C.
- Peptide => L-Proline. Peptide + H2O <=> L-Proline + Peptide (R00135, EC 3.4.11.5). Catalysed by proline iminopeptidase: pip (BQ2027_MB0863C).

Name of this pathway: Arginine and proline metabolism - Mycobacterium tuberculosis variant bovis AF2122/97
KEGG pathway mbo00330
Class: Metabolism > Amino acid metabolism

[Modules complete in this genome]
- Proline biosynthesis, glutamate => proline (M00015)
- Proline degradation, proline => glutamate (M00970)
- Proline metabolism (M00972)
